Pathway: Tyrosine metabolism - Saccharolobus islandicus Y.G.57.14
KEGG pathway siy00350
Organism: Saccharolobus islandicus Y.G.57.14 (Prokaryotes > Archaea > Thermoproteota > Saccharolobus)
Derived from the reference map by orthology, which does not show that the pathway is active here.
Class: Metabolism > Amino acid metabolism

Reactions
L-Tyrosine <=> 3-(4-Hydroxyphenyl)pyruvate. L-Tyrosine + 2-Oxoglutarate <=> 3-(4-Hydroxyphenyl)pyruvate + L-Glutamate (R00734, EC 2.6.1.1, 2.6.1.9). Catalysed by aspartate aminotransferase: YG5714_1319; histidinol-phosphate aminotransferase: YG5714_1749, YG5714_1544.
Homogentisate => 4-Maleylacetoacetate. Homogentisate + Oxygen <=> 4-Maleylacetoacetate (R02519, EC 1.13.11.5). Catalysed by homogentisate 1,2-dioxygenase: YG5714_0786.
4-Hydroxyphenylacetate => 3,4-Dihydroxyphenylacetate. 4-Hydroxyphenylacetate + Oxygen + NADH + H+ <=> 3,4-Dihydroxyphenylacetate + NAD+ + H2O (R02698, EC 1.14.14.9). Catalysed by 4-hydroxyphenylacetate 3-monooxygenase: YG5714_1009.
3-Hydroxyphenylacetate => 3,4-Dihydroxyphenylacetate. 3-Hydroxyphenylacetate + Oxygen + NADH + H+ <=> 3,4-Dihydroxyphenylacetate + NAD+ + H2O (R03299, EC 1.14.14.9). Catalysed by 4-hydroxyphenylacetate 3-monooxygenase: YG5714_1009.
3,4-Dihydroxyphenylethyleneglycol <=> 3,4-Dihydroxymandelaldehyde. 3,4-Dihydroxyphenylethyleneglycol + NAD+ <=> 3,4-Dihydroxymandelaldehyde + NADH + H+ (R04880, EC 1.1.1.1). Catalysed by alcohol dehydrogenase, propanol-preferring: YG5714_0392, YG5714_0778, YG5714_0294.
